One subsystem of bigg_iLJ478-sbml3 (dengxiao01/model_contorl), a genome-scale metabolic model of Thermotoga maritima MSB8: 13 reactions and 5 genes.
The model file names no subsystems; reactions are grouped by the subsystem or pathway that their identifiers have in BiGG, VMH, KEGG or MetaCyc, so a group may be only a fragment of its pathway.

1. mnxr100181c3
   Glucomannan (n=4 repeat units, glc beta-1,4 man) + 3 H2O => 3 D-mannose + D-glucose  (cytoplasm)
   Genes: TM_1624 and Endoglucanase [TM_1751] and Endoglucanase [TM_1752]

2. mnxr100183c3
   Glucomannan (n=6 repeat units, glc beta-1,4 man) + 5 H2O => 4 D-mannose + 2 D-glucose  (cytoplasm)
   Genes: TM_1624 and Endoglucanase [TM_1751] and Endoglucanase [TM_1752]

3. mnxr100184c2
   Glucomannan (n=600 repeat units, glc beta-1,4 man) + 149 H2O => 150 Glucomannan (n=4 repeat units, glc beta-1,4 man)  (extracellular region)
   Genes: TM_0305 and TM_1227

4. mnxr100185c2
   Glucomannan (n=600 repeat units, glc beta-1,4 man) + 99 H2O => 100 Glucomannan (n=6 repeat units, glc beta-1,4 man)  (extracellular region)
   Genes: TM_0305 and TM_1227

5. mnxr100186c2
   Glucomannan (n=600 repeat units, glc beta-1,4 man) + 124 H2O => 75 Glucomannan (n=4 repeat units, glc beta-1,4 man) + 50 Glucomannan (n=6 repeat units, glc beta-1,4 man)  (extracellular region)
   Genes: TM_0305 and TM_1227

6. mnxr101388c3
   beta-D-Manp-(1->4)-beta-D-Manp-(1->4)-beta-D-Manp-(1->4)-D-Manp + H2O => D-mannose + Mannotriose (beta-1,4)  (cytoplasm)
   Genes: TM_1624

7. mnxr101387c3
   Mannotriose (beta-1,4) + H2O => D-mannose + Mannobiose (beta-1,4)  (cytoplasm)
   Genes: TM_1624

8. mnxr101386c3
   Mannobiose (beta-1,4) + H2O => 2 D-mannose  (cytoplasm)
   Genes: TM_1624

9. mnxr99988c3
   Galactomannan(n=4 repeat units mannose, alpha-1,4 man) + 3 H2O => 3 D-mannose + alpha-D-galactose  (cytoplasm)
   Genes: galA;TM_1192;Tmari_1199 and TM_1624 and Endoglucanase [TM_1751] and Endoglucanase [TM_1752]

10. mnxr99990c3
   Galactomannan(n=6 repeat units mannose, alpha-1,4 man) + 5 H2O => 4 D-mannose + 2 alpha-D-galactose  (cytoplasm)
   Genes: galA;TM_1192;Tmari_1199 and TM_1624 and Endoglucanase [TM_1751] and Endoglucanase [TM_1752]

11. mnxr99991c2
   Galactomannan (n=600 repeat units mannose, alpha-1,4 man) + 149 H2O => 150 Galactomannan(n=4 repeat units mannose, alpha-1,4 man)  (extracellular region)
   Genes: TM_1227

12. mnxr99992c2
   Galactomannan (n=600 repeat units mannose, alpha-1,4 man) + 99 H2O => 100 Galactomannan(n=6 repeat units mannose, alpha-1,4 man)  (extracellular region)
   Genes: TM_1227

13. mnxr99993c2
   Galactomannan (n=600 repeat units mannose, alpha-1,4 man) + 124 H2O => 75 Galactomannan(n=4 repeat units mannose, alpha-1,4 man) + 50 Galactomannan(n=6 repeat units mannose, alpha-1,4 man)  (extracellular region)
   Genes: TM_1227

Subsystem: Mannan Metabolism